Vitamin B6 metabolism in Faucicola osloensis
Subsystem of 34062.31 (emmamglass/PATHGENN), a genome-scale metabolic model of Faucicola osloensis. It holds 12 reactions and 10 genes.
The model file names no subsystems; reactions are grouped by the subsystem or pathway that their identifiers have in BiGG, VMH, KEGG or MetaCyc, so a group may be only a fragment of its pathway.
Identifiers like aba:Acid345_2253 are KEGG genes, often of other species, which seem to stand in for this genome's matching genes.

1. PYRIDOXINE-4-DEHYDROGENASE-RXN, EC 1.1.1.65
   Pyridoxol + NADP <=> Pyridoxal + NADPH + H+  (cytosol)
   Genes: aba:Acid345_2253

2. NAD-dependent threonine 4-phosphate dehydrogenase, EC 1.1.1.262
   4-(Phosphonooxy)-threonine + NAD <=> 2-Amino-3-oxo-4-phosphonooxybutyrate + NADH + H+  (cytosol)
   Genes: mos:AXE82_02240

3. rxn05116
   H+ + 2-Amino-3-oxo-4-phosphonooxybutyrate => CO2 + 3-Amino-2-oxopropyl phosphate  (cytosol)
   Genes: mos:AXE82_02240

4. pyridoxine 5'-phosphate synthase, EC 2.6.99.2
   3-Amino-2-oxopropyl phosphate + 1-deoxy-D-xylulose5-phosphate => Pyridoxine phosphate + 2 H2O + Phosphate + H+  (cytosol)
   Genes: ctt:CtCNB1_0984 or dps:DP1605 or mos:AXE82_08355

5. 1.4.3.5 (Plastidal)
   O2 + Pyridoxine phosphate => Pyridoxal phosphate + H2O2  (cytosol)
   Genes: mos:AXE82_00850

6. 1.4.3.5 (Plastidal)
   Pyridoxamine phosphate + H2O + O2 => NH3 + Pyridoxal phosphate + H2O2  (cytosol)
   Genes: mos:AXE82_00850

7. Pyridoxine:oxygen oxidoreductase (deaminating), EC 1.1.3.12, 1.4.3.5
   O2 + Pyridoxol => H2O2 + Pyridoxal  (cytosol)
   Genes: mos:AXE82_00850

8. Pyridoxamine:oxygen oxidoreductase (deaminating), EC 1.4.3.5
   PM + H2O + O2 => NH3 + H2O2 + Pyridoxal  (cytosol)
   Genes: mos:AXE82_00850

9. 4-phospho-D-erythronate:NAD+ 2-oxidoreductase, EC 1.1.1.290
   4-Phosphoerythronate + NAD <=> 2-Oxo-3-hydroxy-4-phosphobutanoate + NADH + H+  (cytosol)
   Genes: mos:AXE82_09445

10. O-Phospho-4-hydroxy-L-threonine:2-oxoglutarate aminotransferase, EC 2.6.1.52
   4-(Phosphonooxy)-threonine + 2-Oxoglutarate <=> L-Glutamate + 2-Oxo-3-hydroxy-4-phosphobutanoate  (cytosol)
   Genes: mos:AXE82_02870

11. O-Phospho-4-hydroxy-L-threonine phospho-lyase (adding water), EC 4.2.3.1
   H2O + 4-(Phosphonooxy)-threonine => 4-Hydroxy-L-threonine + Phosphate  (cytosol)
   Genes: arj:DOM24_00795

12. 2-(Acetamidomethylene)Succinate Amidohydrolase (Deaminating, Decarboxylating), EC 3.5.1.29
   2-(Acetamidomethylene)succinate + 2 H2O + H+ => CO2 + NH3 + Acetate + 4-Oxobutanoate  (cytosol)
   Genes: mesp:C1M53_04630